Model Exported from COBRA Toolbox (emilpaulitz/PCM): Water-water cycle (part 56 of 57)
Organism: an organism or community that the file does not name
1323 reactions and 61 genes.

reaction | equation | compartment | EC | gene rule | PMID
photosystem II | 2 H2O, water [chloroplast] + 4 H+, proton [chloroplast] + 4 Photon [chloroplast] + 2 Plastoquinone-9 [chloroplast] + 0.00851752 prot_G00277 [chloroplast] + 0.00847227 prot_G00279 [chloroplast] + 0.0043989 prot_G00287 [chloroplast] + 0.00585607 prot_G00307 [chloroplast] + 0.00411388 prot_G00566 [chloroplast] + 0.00354605 prot_G00567 [chloroplast] + 0.0105903 prot_G00714 [chloroplast] + 0.00334461 prot_G00915 [chloroplast] + 0.00721216 prot_G01119 [chloroplast] + 0.00340117 prot_G01583 [chloroplast] + 0.0170967 prot_G01589 [chloroplast] + 0.0118793 prot_G01643 [chloroplast] + 0.00884852 prot_G01678 [chloroplast] + 0.0266649 prot_G01705 [chloroplast] + 0.00342562 prot_P56779 [chloroplast] + 0.00150243 prot_P56781 [chloroplast] + 0.0025454 prot_P56782 [chloroplast] + 0.00239724 prot_P56790 [chloroplast] + 0.00163125 prot_P60129 [chloroplast] + 0.00139477 prot_P61839 [chloroplast] + 0.00161446 prot_P62095 [chloroplast] + 0.00152104 prot_P62100 [chloroplast] + 0.00138054 prot_P62109 [chloroplast] + 0.00172321 prot_P62113 [chloroplast] → O2, oxygen [chloroplast] + 4 H+, proton [thylakoidLumen] + 2 Plastoquinol-9 [chloroplast] | several | 1.10.3.9 | ATTaz_0_CG10250 and ATTaz_0_CG10360 and ATTaz_0_CG10700 and ATTaz_0_CG11080 and ATTaz_0_CG11200 and ATTaz_0_1G15460 and ATTaz_0_1G42060 and ATTaz_0_1G59500 and ATTaz_0_1G70150 and ATTaz_0_2G13910 and ATTaz_0_2G29660 and ATTaz_0_3G30370 and ATTaz_0_3G46400 and ATTaz_0_4G28460 and AtCg00070 and AtCg00080 and AtCg00220 and AtCg00300 and AtCg00550 and AtCg00560 and AtCg00570 and AtCg00580 and AtCg00690 and AtCg00700 | -
photosystem II | 2 H2O, water [chloroplast] + 4 H+, proton [chloroplast] + 4 Photon [chloroplast] + 2 Plastoquinone-9 [chloroplast] + 0.00851752 prot_G00277 [chloroplast] + 0.00847227 prot_G00279 [chloroplast] + 0.0043989 prot_G00287 [chloroplast] + 0.00585607 prot_G00307 [chloroplast] + 0.00411388 prot_G00566 [chloroplast] + 0.00354605 prot_G00567 [chloroplast] + 0.0105903 prot_G00714 [chloroplast] + 0.00334461 prot_G00915 [chloroplast] + 0.00721216 prot_G01119 [chloroplast] + 0.0170967 prot_G01604 [chloroplast] + 0.0118793 prot_G01643 [chloroplast] + 0.00340117 prot_G01676 [chloroplast] + 0.0266649 prot_G01705 [chloroplast] + 0.0114665 prot_G01724 [chloroplast] + 0.00342562 prot_P56779 [chloroplast] + 0.00150243 prot_P56781 [chloroplast] + 0.0025454 prot_P56782 [chloroplast] + 0.00239724 prot_P56790 [chloroplast] + 0.00163125 prot_P60129 [chloroplast] + 0.00139477 prot_P61839 [chloroplast] + 0.00161446 prot_P62095 [chloroplast] + 0.00152104 prot_P62100 [chloroplast] + 0.00138054 prot_P62109 [chloroplast] + 0.00172321 prot_P62113 [chloroplast] → O2, oxygen [chloroplast] + 4 H+, proton [thylakoidLumen] + 2 Plastoquinol-9 [chloroplast] | several | 1.10.3.9 | ATTaz_0_CG10310 and ATTaz_0_CG10360 and ATTaz_0_CG10850 and ATTaz_0_CG10860 and ATTaz_0_CG11200 and ATTaz_0_1G15460 and ATTaz_0_1G42060 and ATTaz_0_1G59500 and ATTaz_0_1G70150 and ATTaz_0_2G13910 and ATTaz_0_2G29660 and ATTaz_0_3G30370 and ATTaz_0_3G46400 and ATTaz_0_4G28460 and AtCg00070 and AtCg00080 and AtCg00220 and AtCg00300 and AtCg00550 and AtCg00560 and AtCg00570 and AtCg00580 and AtCg00690 and AtCg00700 | -
photosystem II | 2 H2O, water [chloroplast] + 4 H+, proton [chloroplast] + 4 Photon [chloroplast] + 2 Plastoquinone-9 [chloroplast] + 0.00851752 prot_G00277 [chloroplast] + 0.00847227 prot_G00279 [chloroplast] + 0.0043989 prot_G00287 [chloroplast] + 0.00585607 prot_G00307 [chloroplast] + 0.00411388 prot_G00566 [chloroplast] + 0.00354605 prot_G00567 [chloroplast] + 0.0105903 prot_G00714 [chloroplast] + 0.00334461 prot_G00915 [chloroplast] + 0.00721216 prot_G01119 [chloroplast] + 0.00340117 prot_G01626 [chloroplast] + 0.0118793 prot_G01643 [chloroplast] + 0.0266649 prot_G01705 [chloroplast] + 0.0170967 prot_G01706 [chloroplast] + 0.0114665 prot_G01724 [chloroplast] + 0.00342562 prot_P56779 [chloroplast] + 0.00150243 prot_P56781 [chloroplast] + 0.0025454 prot_P56782 [chloroplast] + 0.00239724 prot_P56790 [chloroplast] + 0.00163125 prot_P60129 [chloroplast] + 0.00139477 prot_P61839 [chloroplast] + 0.00161446 prot_P62095 [chloroplast] + 0.00152104 prot_P62100 [chloroplast] + 0.00138054 prot_P62109 [chloroplast] + 0.00172321 prot_P62113 [chloroplast] → O2, oxygen [chloroplast] + 4 H+, proton [thylakoidLumen] + 2 Plastoquinol-9 [chloroplast] | several | 1.10.3.9 | ATTaz_0_CG10310 and ATTaz_0_CG10360 and ATTaz_0_CG10710 and ATTaz_0_CG10990 and ATTaz_0_CG11200 and ATTaz_0_1G15460 and ATTaz_0_1G42060 and ATTaz_0_1G59500 and ATTaz_0_1G70150 and ATTaz_0_2G13910 and ATTaz_0_2G29660 and ATTaz_0_3G30370 and ATTaz_0_3G46400 and ATTaz_0_4G28460 and AtCg00070 and AtCg00080 and AtCg00220 and AtCg00300 and AtCg00550 and AtCg00560 and AtCg00570 and AtCg00580 and AtCg00690 and AtCg00700 | -
photosystem II | 2 H2O, water [chloroplast] + 4 H+, proton [chloroplast] + 4 Photon [chloroplast] + 2 Plastoquinone-9 [chloroplast] + 0.00851752 prot_G00277 [chloroplast] + 0.00847227 prot_G00279 [chloroplast] + 0.0043989 prot_G00287 [chloroplast] + 0.00585607 prot_G00307 [chloroplast] + 0.00411388 prot_G00566 [chloroplast] + 0.00354605 prot_G00567 [chloroplast] + 0.0105903 prot_G00714 [chloroplast] + 0.00334461 prot_G00915 [chloroplast] + 0.00721216 prot_G01119 [chloroplast] + 0.0170967 prot_G01589 [chloroplast] + 0.0118793 prot_G01643 [chloroplast] + 0.00340117 prot_G01683 [chloroplast] + 0.0266649 prot_G01705 [chloroplast] + 0.0114665 prot_G01724 [chloroplast] + 0.00342562 prot_P56779 [chloroplast] + 0.00150243 prot_P56781 [chloroplast] + 0.0025454 prot_P56782 [chloroplast] + 0.00239724 prot_P56790 [chloroplast] + 0.00163125 prot_P60129 [chloroplast] + 0.00139477 prot_P61839 [chloroplast] + 0.00161446 prot_P62095 [chloroplast] + 0.00152104 prot_P62100 [chloroplast] + 0.00138054 prot_P62109 [chloroplast] + 0.00172321 prot_P62113 [chloroplast] → O2, oxygen [chloroplast] + 4 H+, proton [thylakoidLumen] + 2 Plastoquinol-9 [chloroplast] | several | 1.10.3.9 | ATTaz_0_CG10310 and ATTaz_0_CG10360 and ATTaz_0_CG10700 and ATTaz_0_CG11000 and ATTaz_0_CG11200 and ATTaz_0_1G15460 and ATTaz_0_1G42060 and ATTaz_0_1G59500 and ATTaz_0_1G70150 and ATTaz_0_2G13910 and ATTaz_0_2G29660 and ATTaz_0_3G30370 and ATTaz_0_3G46400 and ATTaz_0_4G28460 and AtCg00070 and AtCg00080 and AtCg00220 and AtCg00300 and AtCg00550 and AtCg00560 and AtCg00570 and AtCg00580 and AtCg00690 and AtCg00700 | -
photosystem II | 2 H2O, water [chloroplast] + 4 H+, proton [chloroplast] + 4 Photon [chloroplast] + 2 Plastoquinone-9 [chloroplast] + 0.00851752 prot_G00277 [chloroplast] + 0.00847227 prot_G00279 [chloroplast] + 0.0043989 prot_G00287 [chloroplast] + 0.00585607 prot_G00307 [chloroplast] + 0.00411388 prot_G00566 [chloroplast] + 0.00354605 prot_G00567 [chloroplast] + 0.0105903 prot_G00714 [chloroplast] + 0.00334461 prot_G00915 [chloroplast] + 0.00721216 prot_G01119 [chloroplast] + 0.0170967 prot_G01604 [chloroplast] + 0.0118793 prot_G01643 [chloroplast] + 0.00340117 prot_G01676 [chloroplast] + 0.00884852 prot_G01678 [chloroplast] + 0.0266649 prot_G01705 [chloroplast] + 0.00342562 prot_P56779 [chloroplast] + 0.00150243 prot_P56781 [chloroplast] + 0.0025454 prot_P56782 [chloroplast] + 0.00239724 prot_P56790 [chloroplast] + 0.00163125 prot_P60129 [chloroplast] + 0.00139477 prot_P61839 [chloroplast] + 0.00161446 prot_P62095 [chloroplast] + 0.00152104 prot_P62100 [chloroplast] + 0.00138054 prot_P62109 [chloroplast] + 0.00172321 prot_P62113 [chloroplast] → O2, oxygen [chloroplast] + 4 H+, proton [thylakoidLumen] + 2 Plastoquinol-9 [chloroplast] | several | 1.10.3.9 | ATTaz_0_CG10250 and ATTaz_0_CG10360 and ATTaz_0_CG10850 and ATTaz_0_CG10860 and ATTaz_0_CG11200 and ATTaz_0_1G15460 and ATTaz_0_1G42060 and ATTaz_0_1G59500 and ATTaz_0_1G70150 and ATTaz_0_2G13910 and ATTaz_0_2G29660 and ATTaz_0_3G30370 and ATTaz_0_3G46400 and ATTaz_0_4G28460 and AtCg00070 and AtCg00080 and AtCg00220 and AtCg00300 and AtCg00550 and AtCg00560 and AtCg00570 and AtCg00580 and AtCg00690 and AtCg00700 | -
photosystem II | 2 H2O, water [chloroplast] + 4 H+, proton [chloroplast] + 4 Photon [chloroplast] + 2 Plastoquinone-9 [chloroplast] + 0.00851752 prot_G00277 [chloroplast] + 0.00847227 prot_G00279 [chloroplast] + 0.0043989 prot_G00287 [chloroplast] + 0.00585607 prot_G00307 [chloroplast] + 0.00411388 prot_G00566 [chloroplast] + 0.00354605 prot_G00567 [chloroplast] + 0.0105903 prot_G00714 [chloroplast] + 0.00334461 prot_G00915 [chloroplast] + 0.00721216 prot_G01119 [chloroplast] + 0.00340117 prot_G01583 [chloroplast] + 0.0170967 prot_G01597 [chloroplast] + 0.0118793 prot_G01643 [chloroplast] + 0.0266649 prot_G01705 [chloroplast] + 0.0114665 prot_G01724 [chloroplast] + 0.00342562 prot_P56779 [chloroplast] + 0.00150243 prot_P56781 [chloroplast] + 0.0025454 prot_P56782 [chloroplast] + 0.00239724 prot_P56790 [chloroplast] + 0.00163125 prot_P60129 [chloroplast] + 0.00139477 prot_P61839 [chloroplast] + 0.00161446 prot_P62095 [chloroplast] + 0.00152104 prot_P62100 [chloroplast] + 0.00138054 prot_P62109 [chloroplast] + 0.00172321 prot_P62113 [chloroplast] → O2, oxygen [chloroplast] + 4 H+, proton [thylakoidLumen] + 2 Plastoquinol-9 [chloroplast] | several | 1.10.3.9 | ATTaz_0_CG10310 and ATTaz_0_CG10360 and ATTaz_0_CG10560 and ATTaz_0_CG11080 and ATTaz_0_CG11200 and ATTaz_0_1G15460 and ATTaz_0_1G42060 and ATTaz_0_1G59500 and ATTaz_0_1G70150 and ATTaz_0_2G13910 and ATTaz_0_2G29660 and ATTaz_0_3G30370 and ATTaz_0_3G46400 and ATTaz_0_4G28460 and AtCg00070 and AtCg00080 and AtCg00220 and AtCg00300 and AtCg00550 and AtCg00560 and AtCg00570 and AtCg00580 and AtCg00690 and AtCg00700 | -
photosystem II | 2 H2O, water [chloroplast] + 4 H+, proton [chloroplast] + 4 Photon [chloroplast] + 2 Plastoquinone-9 [chloroplast] + 0.00851752 prot_G00277 [chloroplast] + 0.00847227 prot_G00279 [chloroplast] + 0.0043989 prot_G00287 [chloroplast] + 0.00585607 prot_G00307 [chloroplast] + 0.00411388 prot_G00566 [chloroplast] + 0.00354605 prot_G00567 [chloroplast] + 0.0105903 prot_G00714 [chloroplast] + 0.00334461 prot_G00915 [chloroplast] + 0.00721216 prot_G01119 [chloroplast] + 0.00340117 prot_G01626 [chloroplast] + 0.0118793 prot_G01643 [chloroplast] + 0.00884852 prot_G01678 [chloroplast] + 0.0266649 prot_G01705 [chloroplast] + 0.0170967 prot_G01706 [chloroplast] + 0.00342562 prot_P56779 [chloroplast] + 0.00150243 prot_P56781 [chloroplast] + 0.0025454 prot_P56782 [chloroplast] + 0.00239724 prot_P56790 [chloroplast] + 0.00163125 prot_P60129 [chloroplast] + 0.00139477 prot_P61839 [chloroplast] + 0.00161446 prot_P62095 [chloroplast] + 0.00152104 prot_P62100 [chloroplast] + 0.00138054 prot_P62109 [chloroplast] + 0.00172321 prot_P62113 [chloroplast] → O2, oxygen [chloroplast] + 4 H+, proton [thylakoidLumen] + 2 Plastoquinol-9 [chloroplast] | several | 1.10.3.9 | ATTaz_0_CG10250 and ATTaz_0_CG10360 and ATTaz_0_CG10710 and ATTaz_0_CG10990 and ATTaz_0_CG11200 and ATTaz_0_1G15460 and ATTaz_0_1G42060 and ATTaz_0_1G59500 and ATTaz_0_1G70150 and ATTaz_0_2G13910 and ATTaz_0_2G29660 and ATTaz_0_3G30370 and ATTaz_0_3G46400 and ATTaz_0_4G28460 and AtCg00070 and AtCg00080 and AtCg00220 and AtCg00300 and AtCg00550 and AtCg00560 and AtCg00570 and AtCg00580 and AtCg00690 and AtCg00700 | -
photosystem II | 2 H2O, water [chloroplast] + 4 H+, proton [chloroplast] + 4 Photon [chloroplast] + 2 Plastoquinone-9 [chloroplast] + 0.00851752 prot_G00277 [chloroplast] + 0.00847227 prot_G00279 [chloroplast] + 0.0043989 prot_G00287 [chloroplast] + 0.00585607 prot_G00307 [chloroplast] + 0.00411388 prot_G00566 [chloroplast] + 0.00354605 prot_G00567 [chloroplast] + 0.0105903 prot_G00714 [chloroplast] + 0.00334461 prot_G00915 [chloroplast] + 0.00721216 prot_G01119 [chloroplast] + 0.0170967 prot_G01589 [chloroplast] + 0.0118793 prot_G01643 [chloroplast] + 0.00884852 prot_G01678 [chloroplast] + 0.00340117 prot_G01683 [chloroplast] + 0.0266649 prot_G01705 [chloroplast] + 0.00342562 prot_P56779 [chloroplast] + 0.00150243 prot_P56781 [chloroplast] + 0.0025454 prot_P56782 [chloroplast] + 0.00239724 prot_P56790 [chloroplast] + 0.00163125 prot_P60129 [chloroplast] + 0.00139477 prot_P61839 [chloroplast] + 0.00161446 prot_P62095 [chloroplast] + 0.00152104 prot_P62100 [chloroplast] + 0.00138054 prot_P62109 [chloroplast] + 0.00172321 prot_P62113 [chloroplast] → O2, oxygen [chloroplast] + 4 H+, proton [thylakoidLumen] + 2 Plastoquinol-9 [chloroplast] | several | 1.10.3.9 | ATTaz_0_CG10250 and ATTaz_0_CG10360 and ATTaz_0_CG10700 and ATTaz_0_CG11000 and ATTaz_0_CG11200 and ATTaz_0_1G15460 and ATTaz_0_1G42060 and ATTaz_0_1G59500 and ATTaz_0_1G70150 and ATTaz_0_2G13910 and ATTaz_0_2G29660 and ATTaz_0_3G30370 and ATTaz_0_3G46400 and ATTaz_0_4G28460 and AtCg00070 and AtCg00080 and AtCg00220 and AtCg00300 and AtCg00550 and AtCg00560 and AtCg00570 and AtCg00580 and AtCg00690 and AtCg00700 | -
photosystem II | 2 H2O, water [chloroplast] + 4 H+, proton [chloroplast] + 4 Photon [chloroplast] + 2 Plastoquinone-9 [chloroplast] + 0.00851752 prot_G00277 [chloroplast] + 0.00847227 prot_G00279 [chloroplast] + 0.0043989 prot_G00287 [chloroplast] + 0.00585607 prot_G00307 [chloroplast] + 0.00411388 prot_G00566 [chloroplast] + 0.00354605 prot_G00567 [chloroplast] + 0.0105903 prot_G00714 [chloroplast] + 0.00334461 prot_G00915 [chloroplast] + 0.00721216 prot_G01119 [chloroplast] + 0.00340117 prot_G01583 [chloroplast] + 0.0170967 prot_G01597 [chloroplast] + 0.0118793 prot_G01643 [chloroplast] + 0.00884852 prot_G01678 [chloroplast] + 0.0266649 prot_G01705 [chloroplast] + 0.00342562 prot_P56779 [chloroplast] + 0.00150243 prot_P56781 [chloroplast] + 0.0025454 prot_P56782 [chloroplast] + 0.00239724 prot_P56790 [chloroplast] + 0.00163125 prot_P60129 [chloroplast] + 0.00139477 prot_P61839 [chloroplast] + 0.00161446 prot_P62095 [chloroplast] + 0.00152104 prot_P62100 [chloroplast] + 0.00138054 prot_P62109 [chloroplast] + 0.00172321 prot_P62113 [chloroplast] → O2, oxygen [chloroplast] + 4 H+, proton [thylakoidLumen] + 2 Plastoquinol-9 [chloroplast] | several | 1.10.3.9 | ATTaz_0_CG10250 and ATTaz_0_CG10360 and ATTaz_0_CG10560 and ATTaz_0_CG11080 and ATTaz_0_CG11200 and ATTaz_0_1G15460 and ATTaz_0_1G42060 and ATTaz_0_1G59500 and ATTaz_0_1G70150 and ATTaz_0_2G13910 and ATTaz_0_2G29660 and ATTaz_0_3G30370 and ATTaz_0_3G46400 and ATTaz_0_4G28460 and AtCg00070 and AtCg00080 and AtCg00220 and AtCg00300 and AtCg00550 and AtCg00560 and AtCg00570 and AtCg00580 and AtCg00690 and AtCg00700 | -
photosystem II | 2 H2O, water [chloroplast] + 4 H+, proton [chloroplast] + 4 Photon [chloroplast] + 2 Plastoquinone-9 [chloroplast] + 0.00847227 prot_G00279 [chloroplast] + 0.0043989 prot_G00287 [chloroplast] + 0.00585607 prot_G00307 [chloroplast] + 0.00411388 prot_G00566 [chloroplast] + 0.00354605 prot_G00567 [chloroplast] + 0.00863284 prot_G00585 [chloroplast] + 0.00334461 prot_G00915 [chloroplast] + 0.00721216 prot_G01119 [chloroplast] + 0.0106272 prot_G01304 [chloroplast] + 0.0170967 prot_G01604 [chloroplast] + 0.0118793 prot_G01641 [chloroplast] + 0.00340117 prot_G01676 [chloroplast] + 0.00884852 prot_G01678 [chloroplast] + 0.0266649 prot_G01705 [chloroplast] + 0.00342562 prot_P56779 [chloroplast] + 0.00150243 prot_P56781 [chloroplast] + 0.0025454 prot_P56782 [chloroplast] + 0.00239724 prot_P56790 [chloroplast] + 0.00163125 prot_P60129 [chloroplast] + 0.00139477 prot_P61839 [chloroplast] + 0.00161446 prot_P62095 [chloroplast] + 0.00152104 prot_P62100 [chloroplast] + 0.00138054 prot_P62109 [chloroplast] + 0.00172321 prot_P62113 [chloroplast] → O2, oxygen [chloroplast] + 4 H+, proton [thylakoidLumen] + 2 Plastoquinol-9 [chloroplast] | several | 1.10.3.9 | ATTaz_0_CG10050 and ATTaz_0_CG10250 and ATTaz_0_CG10360 and ATTaz_0_CG10850 and ATTaz_0_CG10860 and ATTaz_0_1G42060 and ATTaz_0_1G59500 and ATTaz_0_1G70150 and ATTaz_0_2G13910 and ATTaz_0_2G29660 and ATTaz_0_2G29860 and ATTaz_0_3G30370 and ATTaz_0_4G28460 and ATTaz_0_5G64940 and AtCg00070 and AtCg00080 and AtCg00220 and AtCg00300 and AtCg00550 and AtCg00560 and AtCg00570 and AtCg00580 and AtCg00690 and AtCg00700 | -
photosystem II | 2 H2O, water [chloroplast] + 4 H+, proton [chloroplast] + 4 Photon [chloroplast] + 2 Plastoquinone-9 [chloroplast] + 0.00851752 prot_G00277 [chloroplast] + 0.00847227 prot_G00279 [chloroplast] + 0.0043989 prot_G00287 [chloroplast] + 0.00585607 prot_G00307 [chloroplast] + 0.00411388 prot_G00566 [chloroplast] + 0.00354605 prot_G00567 [chloroplast] + 0.0105903 prot_G00714 [chloroplast] + 0.00334461 prot_G00915 [chloroplast] + 0.00721216 prot_G01119 [chloroplast] + 0.0170967 prot_G01604 [chloroplast] + 0.00340117 prot_G01626 [chloroplast] + 0.0118793 prot_G01643 [chloroplast] + 0.0266649 prot_G01705 [chloroplast] + 0.0114665 prot_G01724 [chloroplast] + 0.00342562 prot_P56779 [chloroplast] + 0.00150243 prot_P56781 [chloroplast] + 0.0025454 prot_P56782 [chloroplast] + 0.00239724 prot_P56790 [chloroplast] + 0.00163125 prot_P60129 [chloroplast] + 0.00139477 prot_P61839 [chloroplast] + 0.00161446 prot_P62095 [chloroplast] + 0.00152104 prot_P62100 [chloroplast] + 0.00138054 prot_P62109 [chloroplast] + 0.00172321 prot_P62113 [chloroplast] → O2, oxygen [chloroplast] + 4 H+, proton [thylakoidLumen] + 2 Plastoquinol-9 [chloroplast] | several | 1.10.3.9 | ATTaz_0_CG10310 and ATTaz_0_CG10360 and ATTaz_0_CG10710 and ATTaz_0_CG10850 and ATTaz_0_CG11200 and ATTaz_0_1G15460 and ATTaz_0_1G42060 and ATTaz_0_1G59500 and ATTaz_0_1G70150 and ATTaz_0_2G13910 and ATTaz_0_2G29660 and ATTaz_0_3G30370 and ATTaz_0_3G46400 and ATTaz_0_4G28460 and AtCg00070 and AtCg00080 and AtCg00220 and AtCg00300 and AtCg00550 and AtCg00560 and AtCg00570 and AtCg00580 and AtCg00690 and AtCg00700 | -
photosystem II | 2 H2O, water [chloroplast] + 4 H+, proton [chloroplast] + 4 Photon [chloroplast] + 2 Plastoquinone-9 [chloroplast] + 0.00851752 prot_G00277 [chloroplast] + 0.00847227 prot_G00279 [chloroplast] + 0.0043989 prot_G00287 [chloroplast] + 0.00585607 prot_G00307 [chloroplast] + 0.00411388 prot_G00566 [chloroplast] + 0.00354605 prot_G00567 [chloroplast] + 0.0105903 prot_G00714 [chloroplast] + 0.00334461 prot_G00915 [chloroplast] + 0.00721216 prot_G01119 [chloroplast] + 0.0170967 prot_G01589 [chloroplast] + 0.0118793 prot_G01643 [chloroplast] + 0.00340117 prot_G01676 [chloroplast] + 0.0266649 prot_G01705 [chloroplast] + 0.0114665 prot_G01724 [chloroplast] + 0.00342562 prot_P56779 [chloroplast] + 0.00150243 prot_P56781 [chloroplast] + 0.0025454 prot_P56782 [chloroplast] + 0.00239724 prot_P56790 [chloroplast] + 0.00163125 prot_P60129 [chloroplast] + 0.00139477 prot_P61839 [chloroplast] + 0.00161446 prot_P62095 [chloroplast] + 0.00152104 prot_P62100 [chloroplast] + 0.00138054 prot_P62109 [chloroplast] + 0.00172321 prot_P62113 [chloroplast] → O2, oxygen [chloroplast] + 4 H+, proton [thylakoidLumen] + 2 Plastoquinol-9 [chloroplast] | several | 1.10.3.9 | ATTaz_0_CG10310 and ATTaz_0_CG10360 and ATTaz_0_CG10700 and ATTaz_0_CG10860 and ATTaz_0_CG11200 and ATTaz_0_1G15460 and ATTaz_0_1G42060 and ATTaz_0_1G59500 and ATTaz_0_1G70150 and ATTaz_0_2G13910 and ATTaz_0_2G29660 and ATTaz_0_3G30370 and ATTaz_0_3G46400 and ATTaz_0_4G28460 and AtCg00070 and AtCg00080 and AtCg00220 and AtCg00300 and AtCg00550 and AtCg00560 and AtCg00570 and AtCg00580 and AtCg00690 and AtCg00700 | -
photosystem II | 2 H2O, water [chloroplast] + 4 H+, proton [chloroplast] + 4 Photon [chloroplast] + 2 Plastoquinone-9 [chloroplast] + 0.00851752 prot_G00277 [chloroplast] + 0.00847227 prot_G00279 [chloroplast] + 0.0043989 prot_G00287 [chloroplast] + 0.00585607 prot_G00307 [chloroplast] + 0.00411388 prot_G00566 [chloroplast] + 0.00354605 prot_G00567 [chloroplast] + 0.0105903 prot_G00714 [chloroplast] + 0.00334461 prot_G00915 [chloroplast] + 0.00721216 prot_G01119 [chloroplast] + 0.00340117 prot_G01624 [chloroplast] + 0.0118793 prot_G01643 [chloroplast] + 0.0266649 prot_G01705 [chloroplast] + 0.0170967 prot_G01706 [chloroplast] + 0.0114665 prot_G01724 [chloroplast] + 0.00342562 prot_P56779 [chloroplast] + 0.00150243 prot_P56781 [chloroplast] + 0.0025454 prot_P56782 [chloroplast] + 0.00239724 prot_P56790 [chloroplast] + 0.00163125 prot_P60129 [chloroplast] + 0.00139477 prot_P61839 [chloroplast] + 0.00161446 prot_P62095 [chloroplast] + 0.00152104 prot_P62100 [chloroplast] + 0.00138054 prot_P62109 [chloroplast] + 0.00172321 prot_P62113 [chloroplast] → O2, oxygen [chloroplast] + 4 H+, proton [thylakoidLumen] + 2 Plastoquinol-9 [chloroplast] | several | 1.10.3.9 | ATTaz_0_CG10310 and ATTaz_0_CG10360 and ATTaz_0_CG10570 and ATTaz_0_CG10990 and ATTaz_0_CG11200 and ATTaz_0_1G15460 and ATTaz_0_1G42060 and ATTaz_0_1G59500 and ATTaz_0_1G70150 and ATTaz_0_2G13910 and ATTaz_0_2G29660 and ATTaz_0_3G30370 and ATTaz_0_3G46400 and ATTaz_0_4G28460 and AtCg00070 and AtCg00080 and AtCg00220 and AtCg00300 and AtCg00550 and AtCg00560 and AtCg00570 and AtCg00580 and AtCg00690 and AtCg00700 | -
photosystem II | 2 H2O, water [chloroplast] + 4 H+, proton [chloroplast] + 4 Photon [chloroplast] + 2 Plastoquinone-9 [chloroplast] + 0.00851752 prot_G00277 [chloroplast] + 0.00847227 prot_G00279 [chloroplast] + 0.0043989 prot_G00287 [chloroplast] + 0.00585607 prot_G00307 [chloroplast] + 0.00411388 prot_G00566 [chloroplast] + 0.00354605 prot_G00567 [chloroplast] + 0.0105903 prot_G00714 [chloroplast] + 0.00334461 prot_G00915 [chloroplast] + 0.00721216 prot_G01119 [chloroplast] + 0.0170967 prot_G01597 [chloroplast] + 0.0118793 prot_G01643 [chloroplast] + 0.00340117 prot_G01683 [chloroplast] + 0.0266649 prot_G01705 [chloroplast] + 0.0114665 prot_G01724 [chloroplast] + 0.00342562 prot_P56779 [chloroplast] + 0.00150243 prot_P56781 [chloroplast] + 0.0025454 prot_P56782 [chloroplast] + 0.00239724 prot_P56790 [chloroplast] + 0.00163125 prot_P60129 [chloroplast] + 0.00139477 prot_P61839 [chloroplast] + 0.00161446 prot_P62095 [chloroplast] + 0.00152104 prot_P62100 [chloroplast] + 0.00138054 prot_P62109 [chloroplast] + 0.00172321 prot_P62113 [chloroplast] → O2, oxygen [chloroplast] + 4 H+, proton [thylakoidLumen] + 2 Plastoquinol-9 [chloroplast] | several | 1.10.3.9 | ATTaz_0_CG10310 and ATTaz_0_CG10360 and ATTaz_0_CG10560 and ATTaz_0_CG11000 and ATTaz_0_CG11200 and ATTaz_0_1G15460 and ATTaz_0_1G42060 and ATTaz_0_1G59500 and ATTaz_0_1G70150 and ATTaz_0_2G13910 and ATTaz_0_2G29660 and ATTaz_0_3G30370 and ATTaz_0_3G46400 and ATTaz_0_4G28460 and AtCg00070 and AtCg00080 and AtCg00220 and AtCg00300 and AtCg00550 and AtCg00560 and AtCg00570 and AtCg00580 and AtCg00690 and AtCg00700 | -
photosystem II | 2 H2O, water [chloroplast] + 4 H+, proton [chloroplast] + 4 Photon [chloroplast] + 2 Plastoquinone-9 [chloroplast] + 0.00851752 prot_G00277 [chloroplast] + 0.00847227 prot_G00279 [chloroplast] + 0.0043989 prot_G00287 [chloroplast] + 0.00585607 prot_G00307 [chloroplast] + 0.00411388 prot_G00566 [chloroplast] + 0.00354605 prot_G00567 [chloroplast] + 0.0105903 prot_G00714 [chloroplast] + 0.00334461 prot_G00915 [chloroplast] + 0.00721216 prot_G01119 [chloroplast] + 0.0170967 prot_G01604 [chloroplast] + 0.00340117 prot_G01626 [chloroplast] + 0.0118793 prot_G01643 [chloroplast] + 0.00884852 prot_G01678 [chloroplast] + 0.0266649 prot_G01705 [chloroplast] + 0.00342562 prot_P56779 [chloroplast] + 0.00150243 prot_P56781 [chloroplast] + 0.0025454 prot_P56782 [chloroplast] + 0.00239724 prot_P56790 [chloroplast] + 0.00163125 prot_P60129 [chloroplast] + 0.00139477 prot_P61839 [chloroplast] + 0.00161446 prot_P62095 [chloroplast] + 0.00152104 prot_P62100 [chloroplast] + 0.00138054 prot_P62109 [chloroplast] + 0.00172321 prot_P62113 [chloroplast] → O2, oxygen [chloroplast] + 4 H+, proton [thylakoidLumen] + 2 Plastoquinol-9 [chloroplast] | several | 1.10.3.9 | ATTaz_0_CG10250 and ATTaz_0_CG10360 and ATTaz_0_CG10710 and ATTaz_0_CG10850 and ATTaz_0_CG11200 and ATTaz_0_1G15460 and ATTaz_0_1G42060 and ATTaz_0_1G59500 and ATTaz_0_1G70150 and ATTaz_0_2G13910 and ATTaz_0_2G29660 and ATTaz_0_3G30370 and ATTaz_0_3G46400 and ATTaz_0_4G28460 and AtCg00070 and AtCg00080 and AtCg00220 and AtCg00300 and AtCg00550 and AtCg00560 and AtCg00570 and AtCg00580 and AtCg00690 and AtCg00700 | -
photosystem II | 2 H2O, water [chloroplast] + 4 H+, proton [chloroplast] + 4 Photon [chloroplast] + 2 Plastoquinone-9 [chloroplast] + 0.00851752 prot_G00277 [chloroplast] + 0.00847227 prot_G00279 [chloroplast] + 0.0043989 prot_G00287 [chloroplast] + 0.00585607 prot_G00307 [chloroplast] + 0.00411388 prot_G00566 [chloroplast] + 0.00354605 prot_G00567 [chloroplast] + 0.0105903 prot_G00714 [chloroplast] + 0.00334461 prot_G00915 [chloroplast] + 0.00721216 prot_G01119 [chloroplast] + 0.0170967 prot_G01589 [chloroplast] + 0.0118793 prot_G01643 [chloroplast] + 0.00340117 prot_G01676 [chloroplast] + 0.00884852 prot_G01678 [chloroplast] + 0.0266649 prot_G01705 [chloroplast] + 0.00342562 prot_P56779 [chloroplast] + 0.00150243 prot_P56781 [chloroplast] + 0.0025454 prot_P56782 [chloroplast] + 0.00239724 prot_P56790 [chloroplast] + 0.00163125 prot_P60129 [chloroplast] + 0.00139477 prot_P61839 [chloroplast] + 0.00161446 prot_P62095 [chloroplast] + 0.00152104 prot_P62100 [chloroplast] + 0.00138054 prot_P62109 [chloroplast] + 0.00172321 prot_P62113 [chloroplast] → O2, oxygen [chloroplast] + 4 H+, proton [thylakoidLumen] + 2 Plastoquinol-9 [chloroplast] | several | 1.10.3.9 | ATTaz_0_CG10250 and ATTaz_0_CG10360 and ATTaz_0_CG10700 and ATTaz_0_CG10860 and ATTaz_0_CG11200 and ATTaz_0_1G15460 and ATTaz_0_1G42060 and ATTaz_0_1G59500 and ATTaz_0_1G70150 and ATTaz_0_2G13910 and ATTaz_0_2G29660 and ATTaz_0_3G30370 and ATTaz_0_3G46400 and ATTaz_0_4G28460 and AtCg00070 and AtCg00080 and AtCg00220 and AtCg00300 and AtCg00550 and AtCg00560 and AtCg00570 and AtCg00580 and AtCg00690 and AtCg00700 | -
photosystem II | 2 H2O, water [chloroplast] + 4 H+, proton [chloroplast] + 4 Photon [chloroplast] + 2 Plastoquinone-9 [chloroplast] + 0.00851752 prot_G00277 [chloroplast] + 0.00847227 prot_G00279 [chloroplast] + 0.0043989 prot_G00287 [chloroplast] + 0.00585607 prot_G00307 [chloroplast] + 0.00411388 prot_G00566 [chloroplast] + 0.00354605 prot_G00567 [chloroplast] + 0.0105903 prot_G00714 [chloroplast] + 0.00334461 prot_G00915 [chloroplast] + 0.00721216 prot_G01119 [chloroplast] + 0.00340117 prot_G01624 [chloroplast] + 0.0118793 prot_G01643 [chloroplast] + 0.00884852 prot_G01678 [chloroplast] + 0.0266649 prot_G01705 [chloroplast] + 0.0170967 prot_G01706 [chloroplast] + 0.00342562 prot_P56779 [chloroplast] + 0.00150243 prot_P56781 [chloroplast] + 0.0025454 prot_P56782 [chloroplast] + 0.00239724 prot_P56790 [chloroplast] + 0.00163125 prot_P60129 [chloroplast] + 0.00139477 prot_P61839 [chloroplast] + 0.00161446 prot_P62095 [chloroplast] + 0.00152104 prot_P62100 [chloroplast] + 0.00138054 prot_P62109 [chloroplast] + 0.00172321 prot_P62113 [chloroplast] → O2, oxygen [chloroplast] + 4 H+, proton [thylakoidLumen] + 2 Plastoquinol-9 [chloroplast] | several | 1.10.3.9 | ATTaz_0_CG10250 and ATTaz_0_CG10360 and ATTaz_0_CG10570 and ATTaz_0_CG10990 and ATTaz_0_CG11200 and ATTaz_0_1G15460 and ATTaz_0_1G42060 and ATTaz_0_1G59500 and ATTaz_0_1G70150 and ATTaz_0_2G13910 and ATTaz_0_2G29660 and ATTaz_0_3G30370 and ATTaz_0_3G46400 and ATTaz_0_4G28460 and AtCg00070 and AtCg00080 and AtCg00220 and AtCg00300 and AtCg00550 and AtCg00560 and AtCg00570 and AtCg00580 and AtCg00690 and AtCg00700 | -
photosystem II | 2 H2O, water [chloroplast] + 4 H+, proton [chloroplast] + 4 Photon [chloroplast] + 2 Plastoquinone-9 [chloroplast] + 0.00851752 prot_G00277 [chloroplast] + 0.00847227 prot_G00279 [chloroplast] + 0.0043989 prot_G00287 [chloroplast] + 0.00585607 prot_G00307 [chloroplast] + 0.00411388 prot_G00566 [chloroplast] + 0.00354605 prot_G00567 [chloroplast] + 0.0105903 prot_G00714 [chloroplast] + 0.00334461 prot_G00915 [chloroplast] + 0.00721216 prot_G01119 [chloroplast] + 0.0170967 prot_G01597 [chloroplast] + 0.0118793 prot_G01643 [chloroplast] + 0.00884852 prot_G01678 [chloroplast] + 0.00340117 prot_G01683 [chloroplast] + 0.0266649 prot_G01705 [chloroplast] + 0.00342562 prot_P56779 [chloroplast] + 0.00150243 prot_P56781 [chloroplast] + 0.0025454 prot_P56782 [chloroplast] + 0.00239724 prot_P56790 [chloroplast] + 0.00163125 prot_P60129 [chloroplast] + 0.00139477 prot_P61839 [chloroplast] + 0.00161446 prot_P62095 [chloroplast] + 0.00152104 prot_P62100 [chloroplast] + 0.00138054 prot_P62109 [chloroplast] + 0.00172321 prot_P62113 [chloroplast] → O2, oxygen [chloroplast] + 4 H+, proton [thylakoidLumen] + 2 Plastoquinol-9 [chloroplast] | several | 1.10.3.9 | ATTaz_0_CG10250 and ATTaz_0_CG10360 and ATTaz_0_CG10560 and ATTaz_0_CG11000 and ATTaz_0_CG11200 and ATTaz_0_1G15460 and ATTaz_0_1G42060 and ATTaz_0_1G59500 and ATTaz_0_1G70150 and ATTaz_0_2G13910 and ATTaz_0_2G29660 and ATTaz_0_3G30370 and ATTaz_0_3G46400 and ATTaz_0_4G28460 and AtCg00070 and AtCg00080 and AtCg00220 and AtCg00300 and AtCg00550 and AtCg00560 and AtCg00570 and AtCg00580 and AtCg00690 and AtCg00700 | -
photosystem II | 2 H2O, water [chloroplast] + 4 H+, proton [chloroplast] + 4 Photon [chloroplast] + 2 Plastoquinone-9 [chloroplast] + 0.00851752 prot_G00277 [chloroplast] + 0.00847227 prot_G00279 [chloroplast] + 0.0043989 prot_G00287 [chloroplast] + 0.00585607 prot_G00307 [chloroplast] + 0.00411388 prot_G00566 [chloroplast] + 0.00354605 prot_G00567 [chloroplast] + 0.0105903 prot_G00714 [chloroplast] + 0.00334461 prot_G00915 [chloroplast] + 0.00721216 prot_G01119 [chloroplast] + 0.0170967 prot_G01604 [chloroplast] + 0.00340117 prot_G01624 [chloroplast] + 0.0118793 prot_G01643 [chloroplast] + 0.0266649 prot_G01705 [chloroplast] + 0.0114665 prot_G01724 [chloroplast] + 0.00342562 prot_P56779 [chloroplast] + 0.00150243 prot_P56781 [chloroplast] + 0.0025454 prot_P56782 [chloroplast] + 0.00239724 prot_P56790 [chloroplast] + 0.00163125 prot_P60129 [chloroplast] + 0.00139477 prot_P61839 [chloroplast] + 0.00161446 prot_P62095 [chloroplast] + 0.00152104 prot_P62100 [chloroplast] + 0.00138054 prot_P62109 [chloroplast] + 0.00172321 prot_P62113 [chloroplast] → O2, oxygen [chloroplast] + 4 H+, proton [thylakoidLumen] + 2 Plastoquinol-9 [chloroplast] | several | 1.10.3.9 | ATTaz_0_CG10310 and ATTaz_0_CG10360 and ATTaz_0_CG10570 and ATTaz_0_CG10850 and ATTaz_0_CG11200 and ATTaz_0_1G15460 and ATTaz_0_1G42060 and ATTaz_0_1G59500 and ATTaz_0_1G70150 and ATTaz_0_2G13910 and ATTaz_0_2G29660 and ATTaz_0_3G30370 and ATTaz_0_3G46400 and ATTaz_0_4G28460 and AtCg00070 and AtCg00080 and AtCg00220 and AtCg00300 and AtCg00550 and AtCg00560 and AtCg00570 and AtCg00580 and AtCg00690 and AtCg00700 | -
photosystem II | 2 H2O, water [chloroplast] + 4 H+, proton [chloroplast] + 4 Photon [chloroplast] + 2 Plastoquinone-9 [chloroplast] + 0.00851752 prot_G00277 [chloroplast] + 0.00847227 prot_G00279 [chloroplast] + 0.0043989 prot_G00287 [chloroplast] + 0.00585607 prot_G00307 [chloroplast] + 0.00411388 prot_G00566 [chloroplast] + 0.00354605 prot_G00567 [chloroplast] + 0.0105903 prot_G00714 [chloroplast] + 0.00334461 prot_G00915 [chloroplast] + 0.00721216 prot_G01119 [chloroplast] + 0.0170967 prot_G01597 [chloroplast] + 0.0118793 prot_G01643 [chloroplast] + 0.00340117 prot_G01676 [chloroplast] + 0.0266649 prot_G01705 [chloroplast] + 0.0114665 prot_G01724 [chloroplast] + 0.00342562 prot_P56779 [chloroplast] + 0.00150243 prot_P56781 [chloroplast] + 0.0025454 prot_P56782 [chloroplast] + 0.00239724 prot_P56790 [chloroplast] + 0.00163125 prot_P60129 [chloroplast] + 0.00139477 prot_P61839 [chloroplast] + 0.00161446 prot_P62095 [chloroplast] + 0.00152104 prot_P62100 [chloroplast] + 0.00138054 prot_P62109 [chloroplast] + 0.00172321 prot_P62113 [chloroplast] → O2, oxygen [chloroplast] + 4 H+, proton [thylakoidLumen] + 2 Plastoquinol-9 [chloroplast] | several | 1.10.3.9 | ATTaz_0_CG10310 and ATTaz_0_CG10360 and ATTaz_0_CG10560 and ATTaz_0_CG10860 and ATTaz_0_CG11200 and ATTaz_0_1G15460 and ATTaz_0_1G42060 and ATTaz_0_1G59500 and ATTaz_0_1G70150 and ATTaz_0_2G13910 and ATTaz_0_2G29660 and ATTaz_0_3G30370 and ATTaz_0_3G46400 and ATTaz_0_4G28460 and AtCg00070 and AtCg00080 and AtCg00220 and AtCg00300 and AtCg00550 and AtCg00560 and AtCg00570 and AtCg00580 and AtCg00690 and AtCg00700 | -
photosystem II | 2 H2O, water [chloroplast] + 4 H+, proton [chloroplast] + 4 Photon [chloroplast] + 2 Plastoquinone-9 [chloroplast] + 0.00847227 prot_G00279 [chloroplast] + 0.0043989 prot_G00287 [chloroplast] + 0.00585607 prot_G00307 [chloroplast] + 0.00411388 prot_G00566 [chloroplast] + 0.00354605 prot_G00567 [chloroplast] + 0.00863284 prot_G00585 [chloroplast] + 0.00334461 prot_G00915 [chloroplast] + 0.00721216 prot_G01119 [chloroplast] + 0.0106272 prot_G01304 [chloroplast] + 0.0170967 prot_G01604 [chloroplast] + 0.00340117 prot_G01626 [chloroplast] + 0.011025 prot_G01648 [chloroplast] + 0.00884852 prot_G01678 [chloroplast] + 0.0266649 prot_G01705 [chloroplast] + 0.00342562 prot_P56779 [chloroplast] + 0.00150243 prot_P56781 [chloroplast] + 0.0025454 prot_P56782 [chloroplast] + 0.00239724 prot_P56790 [chloroplast] + 0.00163125 prot_P60129 [chloroplast] + 0.00139477 prot_P61839 [chloroplast] + 0.00161446 prot_P62095 [chloroplast] + 0.00152104 prot_P62100 [chloroplast] + 0.00138054 prot_P62109 [chloroplast] + 0.00172321 prot_P62113 [chloroplast] → O2, oxygen [chloroplast] + 4 H+, proton [thylakoidLumen] + 2 Plastoquinol-9 [chloroplast] | several | 1.10.3.9 | ATTaz_0_CG10190 and ATTaz_0_CG10250 and ATTaz_0_CG10360 and ATTaz_0_CG10710 and ATTaz_0_CG10850 and ATTaz_0_1G42060 and ATTaz_0_1G59500 and ATTaz_0_1G70150 and ATTaz_0_2G13910 and ATTaz_0_2G29660 and ATTaz_0_2G29860 and ATTaz_0_3G30370 and ATTaz_0_4G28460 and ATTaz_0_5G64940 and AtCg00070 and AtCg00080 and AtCg00220 and AtCg00300 and AtCg00550 and AtCg00560 and AtCg00570 and AtCg00580 and AtCg00690 and AtCg00700 | -
photosystem II | 2 H2O, water [chloroplast] + 4 H+, proton [chloroplast] + 4 Photon [chloroplast] + 2 Plastoquinone-9 [chloroplast] + 0.00851752 prot_G00277 [chloroplast] + 0.00847227 prot_G00279 [chloroplast] + 0.0043989 prot_G00287 [chloroplast] + 0.00585607 prot_G00307 [chloroplast] + 0.00411388 prot_G00566 [chloroplast] + 0.00354605 prot_G00567 [chloroplast] + 0.0105903 prot_G00714 [chloroplast] + 0.00334461 prot_G00915 [chloroplast] + 0.00721216 prot_G01119 [chloroplast] + 0.0170967 prot_G01589 [chloroplast] + 0.00340117 prot_G01626 [chloroplast] + 0.0118793 prot_G01643 [chloroplast] + 0.0266649 prot_G01705 [chloroplast] + 0.0114665 prot_G01724 [chloroplast] + 0.00342562 prot_P56779 [chloroplast] + 0.00150243 prot_P56781 [chloroplast] + 0.0025454 prot_P56782 [chloroplast] + 0.00239724 prot_P56790 [chloroplast] + 0.00163125 prot_P60129 [chloroplast] + 0.00139477 prot_P61839 [chloroplast] + 0.00161446 prot_P62095 [chloroplast] + 0.00152104 prot_P62100 [chloroplast] + 0.00138054 prot_P62109 [chloroplast] + 0.00172321 prot_P62113 [chloroplast] → O2, oxygen [chloroplast] + 4 H+, proton [thylakoidLumen] + 2 Plastoquinol-9 [chloroplast] | several | 1.10.3.9 | ATTaz_0_CG10310 and ATTaz_0_CG10360 and ATTaz_0_CG10700 and ATTaz_0_CG10710 and ATTaz_0_CG11200 and ATTaz_0_1G15460 and ATTaz_0_1G42060 and ATTaz_0_1G59500 and ATTaz_0_1G70150 and ATTaz_0_2G13910 and ATTaz_0_2G29660 and ATTaz_0_3G30370 and ATTaz_0_3G46400 and ATTaz_0_4G28460 and AtCg00070 and AtCg00080 and AtCg00220 and AtCg00300 and AtCg00550 and AtCg00560 and AtCg00570 and AtCg00580 and AtCg00690 and AtCg00700 | -
photosystem II | 2 H2O, water [chloroplast] + 4 H+, proton [chloroplast] + 4 Photon [chloroplast] + 2 Plastoquinone-9 [chloroplast] + 0.00851752 prot_G00277 [chloroplast] + 0.00847227 prot_G00279 [chloroplast] + 0.0043989 prot_G00287 [chloroplast] + 0.00585607 prot_G00307 [chloroplast] + 0.00411388 prot_G00566 [chloroplast] + 0.00354605 prot_G00567 [chloroplast] + 0.0105903 prot_G00714 [chloroplast] + 0.00334461 prot_G00915 [chloroplast] + 0.00721216 prot_G01119 [chloroplast] + 0.0170967 prot_G01604 [chloroplast] + 0.00340117 prot_G01624 [chloroplast] + 0.0118793 prot_G01643 [chloroplast] + 0.00884852 prot_G01678 [chloroplast] + 0.0266649 prot_G01705 [chloroplast] + 0.00342562 prot_P56779 [chloroplast] + 0.00150243 prot_P56781 [chloroplast] + 0.0025454 prot_P56782 [chloroplast] + 0.00239724 prot_P56790 [chloroplast] + 0.00163125 prot_P60129 [chloroplast] + 0.00139477 prot_P61839 [chloroplast] + 0.00161446 prot_P62095 [chloroplast] + 0.00152104 prot_P62100 [chloroplast] + 0.00138054 prot_P62109 [chloroplast] + 0.00172321 prot_P62113 [chloroplast] → O2, oxygen [chloroplast] + 4 H+, proton [thylakoidLumen] + 2 Plastoquinol-9 [chloroplast] | several | 1.10.3.9 | ATTaz_0_CG10250 and ATTaz_0_CG10360 and ATTaz_0_CG10570 and ATTaz_0_CG10850 and ATTaz_0_CG11200 and ATTaz_0_1G15460 and ATTaz_0_1G42060 and ATTaz_0_1G59500 and ATTaz_0_1G70150 and ATTaz_0_2G13910 and ATTaz_0_2G29660 and ATTaz_0_3G30370 and ATTaz_0_3G46400 and ATTaz_0_4G28460 and AtCg00070 and AtCg00080 and AtCg00220 and AtCg00300 and AtCg00550 and AtCg00560 and AtCg00570 and AtCg00580 and AtCg00690 and AtCg00700 | -